AGORA2 Acinetobacter baumannii OIFC110: Lipopolysaccharide biosynthesis
Organism: Acinetobacter baumannii OIFC110
30 reactions and 11 genes.

- D-Arabinose 5-phosphate + H2O + Phosphoenolpyruvate ⇌ 3-Deoxy-D-manno-octulosonate 8-phosphate + phosphate in the cytosol. 3-deoxy-D-manno-octulosonic-acid 8-phosphate synthease, reversible (EC 2.5.1.55), encoded by ACIN5110_RS21435. MetaNetX MNXR3176.
- H2O + 3-Deoxy-D-manno-octulosonate 8-phosphate → 3-Deoxy-D-manno-2-octulosonate + phosphate in the cytosol. 3-deoxy-manno-octulosonate-8-phosphatase (EC 3.1.3.45), encoded by ACIN5110_RS22745. MetaNetX MNXR3175.
- CTP + 3-Deoxy-D-manno-2-octulosonate → CMP-3-deoxy-D-manno-octulosonate + Diphosphate in the cytosol. 3-deoxy-manno-octulosonate cytidylyltransferase (EC 2.7.7.38), encoded by ACIN5110_RS08530. MetaNetX MNXR69298.
- CMP-3-deoxy-D-manno-octulosonate + KDO-lipid IV(A) ⇌ CMP + H+ + KDO(2)-lipid IV(A) in the cytosol. 3-deoxy-D-manno-octulosonic acid transferase (EC 2.4.99.13), no gene assigned. MetaNetX MNXR3620.
- Dodecanoyl-ACP (n-C12:0ACP) + KDO(2)-lipid IV(A) → acyl carrier protein + KDO(2)-lipid IV(A) with laurate in the cytosol. Endotoxin Synthesis (lauroyl transferase) (EC 2.3.1.-), encoded by ACIN5110_RS22665 or ACIN5110_RS10045 or ACIN5110_RS18190. MetaNetX MNXR37169.
- KDO(2)-lipid IV(A) with laurate + Myristoyl-ACP (n-C14:0ACP) → acyl carrier protein + KDO(2)-lipid (A) in the cytosol. Endotoxin Synthesis (myristoyl transferase) (EC 2.3.1.-), no gene assigned. MetaNetX MNXR26675.
- ADP-L-glycero-D-manno-heptose + KDO(2)-lipid (A) → ADP + H+ + heptosyl-kdo2-lipidA in the cytosol. heptosyltransferase I (LPS core synthesis) (EC 2.4.1.-), no gene assigned. MetaNetX MNXR2941.
- ADP-L-glycero-D-manno-heptose + heptosyl-kdo2-lipidA → ADP + H+ + heptosyl-heptosyl-kdo2-lipidA in the cytosol. heptosyltransferase II (LPS core synthesis) (EC 2.4.1.-), no gene assigned. MetaNetX MNXR2942.
- ATP + heptosyl-heptosyl-kdo2-lipidA → ADP + H+ + phospho-heptosyl-heptosyl-kdo2-lipidA in the cytosol. LPS heptose kinase I (LPS core synthesis) (EC 2.7.1.166), no gene assigned. MetaNetX MNXR69227.
- ADP-L-glycero-D-manno-heptose + phospho-heptosyl-heptosyl-kdo2-lipidA → ADP + H+ + heptosyl-phospho-heptosyl-heptosyl-kdo2-lipidA in the cytosol. heptosyltransferase III (LPS core synthesis) (EC 2.4.1.-), no gene assigned. MetaNetX MNXR83108.
- ATP + heptosyl-phospho-heptosyl-heptosyl-kdo2-lipidA → ADP + H+ + phospho-heptosyl-phospho-heptosyl-heptosyl-kdo2-lipidA in the cytosol. LPS heptose kinase II (LPS core synthesis) (EC 2.7.1.167), no gene assigned. MetaNetX MNXR69228.
- CMP-3-deoxy-D-manno-octulosonate + phospho-heptosyl-phospho-heptosyl-heptosyl-kdo2-lipidA → CMP + H+ + kdo-phospho-heptosyl-phospho-heptosyl-heptosyl-kdo2-lipidA in the cytosol. 3-deoxy-D-manno-octulosonic acid transferase III (LPS core biosynthesis) (EC 2.4.99.12), no gene assigned. MetaNetX MNXR69478.
- dTDP-L-rhamnose + kdo-phospho-heptosyl-phospho-heptosyl-heptosyl-kdo2-lipidA → dTDP + H+ + inner core oligosaccharide lipid A (E coli) in the cytosol. rhamnosyltransferase I (LPS core biosynthesis) (EC 2.4.1.-), no gene assigned. MetaNetX MNXR94267.
- inner core oligosaccharide lipid A (E coli) + UDPglucose → glucosyl-inner core oligosaccharide lipid A + H+ + UDP in the cytosol. glucosyltransferase I (LPS core synthesis) (EC 2.4.1.-), no gene assigned. MetaNetX MNXR94192.
- glucosyl-inner core oligosaccharide lipid A + UDPglucose → galactosyl-glucosyl-inner core oligosaccharide lipid A + H+ + UDP in the cytosol. galactosyltransferase I (LPS core synthesis) (EC 2.4.1.-), no gene assigned. MetaNetX MNXR69104.
- galactosyl-glucosyl-inner core oligosaccharide lipid A + UDPglucose → glucosyl-galactosyl-glucosyl-inner core oligosaccharide lipid A + H+ + UDP in the cytosol. glucosyltransferase II (LPS core synthesis) (EC 2.4.1.-), no gene assigned. MetaNetX MNXR69158.
- glucosyl-galactosyl-glucosyl-inner core oligosaccharide lipid A + UDPglucose → glucosyl-glucosyl-galactosyl-glucosyl-inner core oligosaccharide lipid A + H+ + UDP in the cytosol. glucosyltransferase III (LPS core synthesis) (EC 2.4.1.-), no gene assigned. MetaNetX MNXR69159.
- ADP-L-glycero-D-manno-heptose + glucosyl-glucosyl-galactosyl-glucosyl-inner core oligosaccharide lipid A → ADP + core oligosaccharide lipid A + H+ in the cytosol. heptosyltransferase IV (LPS core synthesis) (EC 2.4.1.56), no gene assigned. MetaNetX MNXR83109.
- CMP-3-deoxy-D-manno-octulosonate + 2,3,23-Tetrakis(beta-hydroxymyristoyl)-D-glucosaminyl-1,6-beta-D-glucosamine 1,4-bisphosphate → CMP + H+ + KDO-lipid IV(A) in the cytosol. 3-deoxy-D-manno-octulosonic acid transferase (EC 2.4.99.12), no gene assigned. MetaNetX MNXR3619.
- Sedoheptulose 7-phosphate ⇌ D-Glycero-D-manno-heptose 7-phosphate in the cytosol. sedoheptulose 7-phosphate isomerase (reversible) (EC 5.3.1.-), no gene assigned. MetaNetX MNXR19002.
- ATP + D-Glycero-D-manno-heptose 7-phosphate → ADP + D-Glycero-D-manno-heptose 1,7-bisphosphate + H+ in the cytosol. D-glycero-D-manno-heptose 7-phosphate kinase (EC 2.7.1.167, 2.7.7.70), no gene assigned. MetaNetX MNXR58824.
- D-Glycero-D-manno-heptose 1,7-bisphosphate + H2O → D-Glycero-D-manno-heptose 1-phosphate + phosphate in the cytosol. D-glycero-D-manno-heptose 1,7-bisphosphate phosphatase (EC 3.1.3.82, 3.1.3.83), no gene assigned. MetaNetX MNXR2786.
- ATP + D-Glycero-D-manno-heptose 1-phosphate + H+ → ADP-D-glycero-D-manno-heptose + Diphosphate in the cytosol. D-glycero-D-manno-hepose 1-phosphate adenyltransferase (EC 2.7.1.167, 2.7.7.70), no gene assigned. MetaNetX MNXR74523.
- ADP-D-glycero-D-manno-heptose → ADP-L-glycero-D-manno-heptose in the cytosol. ADP-D-glycero-D-manno-heptose epimerase (EC 5.1.3.20), no gene assigned. MetaNetX MNXR74422.
- dTDP-4-dehydro-6-deoxy-L-mannose(2-) + H+ + NADPH ⇌ dTDP-L-rhamnose + NADP+ in the cytosol. dTDP-4-dehydrorhamnose reductase, reversible (EC 1.1.1.133), no gene assigned. MetaNetX MNXR69950.
- H2O + UDP-3-O-(3-hydroxytetradecanoyl)-N-acetylglucosamine → Acetate + UDP-3-O-(3-hydroxytetradecanoyl)-D-glucosamine in the cytosol. UDP-3-O-acetylglucosamine deacetylase (EC 3.5.1.108), encoded by ACIN5110_RS13910. MetaNetX MNXR56025.
- (R)-3-Hydroxytetradecanoyl-[acyl-carrier protein] + UDP-3-O-(3-hydroxytetradecanoyl)-D-glucosamine → acyl carrier protein + H+ + UDP-2,3-bis(3-hydroxytetradecanoyl)glucosamine in the cytosol. UDP-3-O-(3-hydroxymyristoyl)glucosamine acyltransferase (EC 2.3.1.191), encoded by ACIN5110_RS21060. MetaNetX MNXR38093.
- 2,3-Bis(3-hydroxytetradecanoyl)-beta-D-glucosaminyl 1-phosphate + UDP-2,3-bis(3-hydroxytetradecanoyl)glucosamine → H+ + Lipid A Disaccharide + UDP in the cytosol. Lipid A disaccaride synthase (EC 2.4.1.182), encoded by ACIN5110_RS08085. MetaNetX MNXR55674.
- ATP + Lipid A Disaccharide → ADP + H+ + 2,3,23-Tetrakis(beta-hydroxymyristoyl)-D-glucosaminyl-1,6-beta-D-glucosamine 1,4-bisphosphate in the cytosol. Tetraacyldisaccharide 4kinase (EC 2.7.1.130), encoded by ACIN5110_RS08535. MetaNetX MNXR5010.
- H2O + UDP-2,3-bis(3-hydroxytetradecanoyl)glucosamine → 2 H+ + 2,3-Bis(3-hydroxytetradecanoyl)-beta-D-glucosaminyl 1-phosphate + UMP in the cytosol. UDP-sugar hydrolase (EC 3.6.1.45), encoded by ACIN5110_RS20465. MetaNetX MNXR5314.

Genes: ACIN5110_RS22665, ACIN5110_RS10045, ACIN5110_RS18190, ACIN5110_RS08530, ACIN5110_RS22745, ACIN5110_RS21435, ACIN5110_RS08085, ACIN5110_RS08535, ACIN5110_RS21060, ACIN5110_RS13910, ACIN5110_RS20465